Metabolic pathways - Methanobacterium sp. MB1 (part 1 of 4)
KEGG pathway meth01100
Organism: Methanobacterium sp. MB1 (Prokaryotes > Archaea > Methanobacteriota > Methanobacterium)
The steps and any description are KEGG's general ones. This genome's genes are matched to them by orthology.
Class: Pathway map

2-Oxocarboxylic acid chain extension, 2-oxoglutarate => 2-oxoadipate => 2-oxopimelate => 2-oxosuberate (module M00608, complete in this genome):
(1) 2-Oxoglutarate + Acetyl-CoA <=> (R)-2-Hydroxybutane-1,2,4-tricarboxylate. Acetyl-CoA + H2O + 2-Oxoglutarate <=> (R)-2-Hydroxybutane-1,2,4-tricarboxylate + CoA (R00271, EC 2.3.3.14). Catalysed by methanogen homocitrate synthase: aksA (MBMB1_0290).
(2) (R)-2-Hydroxybutane-1,2,4-tricarboxylate <=> (Z)-But-1-ene-1,2,4-tricarboxylate. (R)-2-Hydroxybutane-1,2,4-tricarboxylate <=> (Z)-But-1-ene-1,2,4-tricarboxylate + H2O (R03444, EC 4.2.1.114). Catalysed by methanogen homoaconitase large subunit: leuC2 (MBMB1_0289); methanogen homoaconitase small subunit: leuD1 (MBMB1_0696).
(3) (Z)-But-1-ene-1,2,4-tricarboxylate <=> Homoisocitrate. Homoisocitrate <=> (Z)-But-1-ene-1,2,4-tricarboxylate + H2O (R04371, EC 4.2.1.114). Catalysed by methanogen homoaconitase large subunit: leuC2; methanogen homoaconitase small subunit: leuD1.
Alternative to steps 2-3: (R)-2-Hydroxybutane-1,2,4-tricarboxylate <=> Homoisocitrate (R09720, EC 4.2.1.114). Catalysed by methanogen homoaconitase large subunit: leuC2; methanogen homoaconitase small subunit: leuD1.
(4) Homoisocitrate <=> 2-Oxoadipate. Homoisocitrate + NAD+ <=> 2-Oxoadipate + CO2 + NADH + H+ (R01934, EC 1.1.1.87). Catalysed by methanogen homoisocitrate dehydrogenase: leuB1 (MBMB1_1404).
(5) 2-Oxoadipate + Acetyl-CoA <=> (R)-(Homo)2-citrate. 2-Oxoadipate + Acetyl-CoA + H2O <=> (R)-(Homo)2-citrate + CoA (R08331, EC 2.3.3.-). Catalysed by methanogen homocitrate synthase: aksA.
(6) (R)-(Homo)2-citrate <=> cis-(Homo)2-aconitate. (R)-(Homo)2-citrate <=> cis-(Homo)2-aconitate + H2O (R10392, EC 4.2.1.114). Catalysed by methanogen homoaconitase large subunit: leuC2; methanogen homoaconitase small subunit: leuD1.
(7) cis-(Homo)2-aconitate <=> (-)-threo-Iso(homo)2-citrate. cis-(Homo)2-aconitate + H2O <=> (-)-threo-Iso(homo)2-citrate (R10393, EC 4.2.1.114). Catalysed by methanogen homoaconitase large subunit: leuC2; methanogen homoaconitase small subunit: leuD1.
Alternative to steps 6-7: (R)-(Homo)2-citrate <=> (-)-threo-Iso(homo)2-citrate (R10391, EC 4.2.1.114). Catalysed by methanogen homoaconitase large subunit: leuC2; methanogen homoaconitase small subunit: leuD1.
(8) (-)-threo-Iso(homo)2-citrate <=> 2-Oxopimelate. (-)-threo-Iso(homo)2-citrate + NAD+ <=> 2-Oxopimelate + CO2 + NADH + H+ (R08214, EC 1.1.1.-). Catalysed by methanogen homoisocitrate dehydrogenase: leuB1.
(9) 2-Oxopimelate + Acetyl-CoA <=> (R)-(Homo)3-citrate. 2-Oxopimelate + Acetyl-CoA + H2O <=> (R)-(Homo)3-citrate + CoA (R08332, EC 2.3.3.-). Catalysed by methanogen homocitrate synthase: aksA.
(10) (R)-(Homo)3-citrate <=> cis-(Homo)3-aconitate. (R)-(Homo)3-citrate <=> cis-(Homo)3-aconitate + H2O (R10395, EC 4.2.1.114). Catalysed by methanogen homoaconitase large subunit: leuC2; methanogen homoaconitase small subunit: leuD1.
(11) cis-(Homo)3-aconitate <=> (-)-threo-Iso(homo)3-citrate. cis-(Homo)3-aconitate + H2O <=> (-)-threo-Iso(homo)3-citrate (R10396, EC 4.2.1.114). Catalysed by methanogen homoaconitase large subunit: leuC2; methanogen homoaconitase small subunit: leuD1.
Alternative to steps 10-11: (R)-(Homo)3-citrate <=> (-)-threo-Iso(homo)3-citrate (R10394, EC 4.2.1.114). Catalysed by methanogen homoaconitase large subunit: leuC2; methanogen homoaconitase small subunit: leuD1.
(12) (-)-threo-Iso(homo)3-citrate <=> 2-Oxosuberate. (-)-threo-Iso(homo)3-citrate + NAD+ <=> 2-Oxosuberate + CO2 + NADH + H+ (R08215, EC 1.1.1.-). Catalysed by methanogen homoisocitrate dehydrogenase: leuB1.

Cobalamin biosynthesis, anaerobic, uroporphyrinogen III => sirohydrochlorin => cobyrinate a,c-diamide (module M00924, complete in this genome):
(1) Uroporphyrinogen III <=> Precorrin 2. 2 S-Adenosyl-L-methionine + Uroporphyrinogen III <=> 2 S-Adenosyl-L-homocysteine + Precorrin 2 (R03194, EC 2.1.1.107). Catalysed by uroporphyrin-III C-methyltransferase: cobA (MBMB1_0619).
(2) Precorrin 2 <=> Sirohydrochlorin. Precorrin 2 + NAD+ <=> Sirohydrochlorin + NADH + H+ (R03947, EC 1.3.1.76). Catalysed by precorrin-2 dehydrogenase: MBMB1_0195.
(3) Sirohydrochlorin <=> Cobalt-sirohydrochlorin. Sirohydrochlorin + Cobalt ion <=> Cobalt-sirohydrochlorin + 2 H+ (R05807, EC 4.99.1.3). Catalysed by sirohydrochlorin cobalto/nickelchelatase: MBMB1_1943.
(4) Cobalt-sirohydrochlorin <=> Cobalt-factor III. Cobalt-sirohydrochlorin + S-Adenosyl-L-methionine <=> Cobalt-factor III + S-Adenosyl-L-homocysteine (R05808, EC 2.1.1.151). Catalysed by precorrin-2/cobalt-factor-2 C20-methyltransferase: MBMB1_1982.
(5) Cobalt-factor III <=> Cobalt-precorrin 4. S-Adenosyl-L-methionine + Cobalt-factor III + Reduced acceptor <=> S-Adenosyl-L-homocysteine + Cobalt-precorrin 4 + Acceptor (R11580, EC 2.1.1.272). Catalysed by precorrin-3B C17-methyltransferase / cobalt-factor III methyltransferase: cbiH (MBMB1_2024).
(6) Cobalt-precorrin 4 <=> Cobalt-precorrin 5A. Cobalt-precorrin 4 + S-Adenosyl-L-methionine <=> Cobalt-precorrin 5A + S-Adenosyl-L-homocysteine (R05810, EC 2.1.1.271). Catalysed by precorrin-4/cobalt-precorrin-4 C11-methyltransferase: cbiF (MBMB1_0825).
(7) Cobalt-precorrin 5A <=> Cobalt-precorrin 5B. Cobalt-precorrin 5A + H2O <=> Cobalt-precorrin 5B + Acetaldehyde (R07772, EC 3.7.1.12). Catalysed by cobalt-precorrin 5A hydrolase: MBMB1_2030.
(8) Cobalt-precorrin 5B <=> Cobalt-precorrin 6. Cobalt-precorrin 5B + S-Adenosyl-L-methionine <=> Cobalt-precorrin 6 + S-Adenosyl-L-homocysteine (R07773, EC 2.1.1.195). Catalysed by cobalt-precorrin-5B (C1)-methyltransferase: cbiD (MBMB1_0730).
(9) Cobalt-precorrin 6 <=> Cobalt-dihydro-precorrin 6. Cobalt-precorrin 6 + NADH + H+ <=> Cobalt-dihydro-precorrin 6 + NAD+ (R05812, EC 1.3.1.106). Catalysed by precorrin-6A/cobalt-precorrin-6A reductase: cbiJ (MBMB1_0467).
(10) Cobalt-dihydro-precorrin 6 <=> Cobalt-precorrin 7. Cobalt-dihydro-precorrin 6 + S-Adenosyl-L-methionine <=> Cobalt-precorrin 7 + S-Adenosyl-L-homocysteine + CO2 (R07774, EC 2.1.1.196). Catalysed by cobalt-precorrin-6B (C15)-methyltransferase: MBMB1_0920.
(11) Cobalt-precorrin 7 <=> Cobalt-precorrin 8. Cobalt-precorrin 7 + S-Adenosyl-L-methionine <=> Cobalt-precorrin 8 + S-Adenosyl-L-homocysteine (R07775, EC 2.1.1.289). Catalysed by cobalt-precorrin-7 (C5)-methyltransferase: MBMB1_0053.
(12) Cobalt-precorrin 8 <=> Cobyrinate (R05814, EC 5.4.99.60). Catalysed by precorrin-8X/cobalt-precorrin-8 methylmutase: cbiC (MBMB1_0604).
(13) Cobyrinate <=> Cob(II)yrinate a,c diamide. Cobyrinate + 2 L-Glutamine + 2 ATP + 2 H2O <=> Cob(II)yrinate a,c diamide + 2 L-Glutamate + 2 ADP + 2 Orthophosphate (R05815, EC 6.3.5.11). Catalysed by cobyrinic acid a,c-diamide synthase: cobB (MBMB1_0001).

Methanogenesis, CO2 => methane (module M00567, complete in this genome):
(1) CO2 <=> Formylmethanofuran. Formylmethanofuran + 2 Oxidized ferredoxin + H2O <=> Methanofuran + 2 Reduced ferredoxin + CO2 + 2 H+ (R03015, EC 1.2.7.12). Catalysed by formylmethanofuran dehydrogenase subunit A: fwdA (MBMB1_0114); formylmethanofuran dehydrogenase subunit B: fwdB (MBMB1_0113); formylmethanofuran dehydrogenase subunit C: fwdC (MBMB1_0115); formylmethanofuran dehydrogenase subunit D: MBMB1_0112; 4Fe-4S ferredoxin: MBMB1_0065; 4Fe-4S ferredoxin: fwdF1 (MBMB1_0110), fwdF3 (MBMB1_0143); 4Fe-4S ferredoxin: MBMB1_0111; formylmethanofuran dehydrogenase subunit E: MBMB1_0134, fwdE-3 (MBMB1_1993), fwdE-4 (MBMB1_1997).
(2) Formylmethanofuran <=> 5-Formyl-5,6,7,8-tetrahydromethanopterin. Formylmethanofuran + 5,6,7,8-Tetrahydromethanopterin <=> Methanofuran + 5-Formyl-5,6,7,8-tetrahydromethanopterin (R03390, EC 2.3.1.101). Catalysed by formylmethanofuran--tetrahydromethanopterin N-formyltransferase: ehaS (MBMB1_1128), ftr (MBMB1_1832).
(3) 5-Formyl-5,6,7,8-tetrahydromethanopterin <=> 5,10-Methenyltetrahydromethanopterin. 5,10-Methenyltetrahydromethanopterin + H2O <=> 5-Formyl-5,6,7,8-tetrahydromethanopterin + H+ (R03464, EC 3.5.4.27). Catalysed by methenyltetrahydromethanopterin cyclohydrolase: mch (MBMB1_0537).
(4) 5,10-Methenyltetrahydromethanopterin <=> 5,10-Methylenetetrahydromethanopterin. 5,10-Methylenetetrahydromethanopterin + Coenzyme F420 + H+ <=> 5,10-Methenyltetrahydromethanopterin + Reduced coenzyme F420 (R04456, EC 1.5.98.1). Catalysed by methylenetetrahydromethanopterin dehydrogenase: mtd (MBMB1_0003).
(5) 5,10-Methylenetetrahydromethanopterin <=> 5-Methyl-5,6,7,8-tetrahydromethanopterin. 5,10-Methylenetetrahydromethanopterin + Reduced coenzyme F420 <=> 5-Methyl-5,6,7,8-tetrahydromethanopterin + Coenzyme F420 (R04464, EC 1.5.98.2). Catalysed by 5,10-methylenetetrahydromethanopterin reductase: mer (MBMB1_1520).
(6) 5-Methyl-5,6,7,8-tetrahydromethanopterin + Coenzyme M => 2-(Methylthio)ethanesulfonate. 5-Methyl-5,6,7,8-tetrahydromethanopterin + Coenzyme M + 2 Sodium cation(side 1) <=> 5,6,7,8-Tetrahydromethanopterin + 2-(Methylthio)ethanesulfonate + 2 Sodium cation(side 2) (R04347, EC 7.2.1.4). Catalysed by tetrahydromethanopterin S-methyltransferase subunit A: mtrA2 (MBMB1_0243), mtrA1 (MBMB1_1677); tetrahydromethanopterin S-methyltransferase subunit B: MBMB1_1678; tetrahydromethanopterin S-methyltransferase subunit C: mtrC (MBMB1_1679); tetrahydromethanopterin S-methyltransferase subunit D: mtrD (MBMB1_1680); tetrahydromethanopterin S-methyltransferase subunit E: mtrE (MBMB1_1681); tetrahydromethanopterin S-methyltransferase subunit F: mtrF (MBMB1_1676); tetrahydromethanopterin S-methyltransferase subunit G: MBMB1_1675; tetrahydromethanopterin S-methyltransferase subunit H: mtrH (MBMB1_1674).
(7) 2-(Methylthio)ethanesulfonate + Coenzyme B <=> Methane + Coenzyme M 7-mercaptoheptanoylthreonine-phosphate heterodisulfide. Coenzyme B + 2-(Methylthio)ethanesulfonate <=> Coenzyme M 7-mercaptoheptanoylthreonine-phosphate heterodisulfide + Methane (R04541, EC 2.8.4.1). Catalysed by methyl-coenzyme M reductase alpha subunit: mcrA (MBMB1_1682), mrtA (MBMB1_1825); methyl-coenzyme M reductase beta subunit: mcrB (MBMB1_1686), mrtB (MBMB1_1822); methyl-coenzyme M reductase gamma subunit: mcrG (MBMB1_1683), mrtG (MBMB1_1824).
(8) Coenzyme M 7-mercaptoheptanoylthreonine-phosphate heterodisulfide <=> Coenzyme B + Coenzyme M. Coenzyme B + Coenzyme M + 2 Oxidized ferredoxin <=> Coenzyme M 7-mercaptoheptanoylthreonine-phosphate heterodisulfide + 2 Reduced ferredoxin + 2 H+ (R11931, EC 1.8.7.3). Catalysed by heterodisulfide reductase subunit A2: hdrA (MBMB1_1958); heterodisulfide reductase subunit B2: hdrB (MBMB1_1274); heterodisulfide reductase subunit C2: MBMB1_1275; heterodisulfide reductase subunit A1: MBMB1_1157; heterodisulfide reductase subunit B1: MBMB1_1152; heterodisulfide reductase subunit C1: MBMB1_1151. Alternatively: Coenzyme M 7-mercaptoheptanoylthreonine-phosphate heterodisulfide + Dihydromethanophenazine <=> Coenzyme B + Coenzyme M + Methanophenazine (R04540, EC 1.8.98.1). Catalysed by heterodisulfide reductase subunit D: MBMB1_0927. Alternatively: Coenzyme B + Coenzyme M + 2 Coenzyme F420 + 2 Reduced ferredoxin + 2 H+ <=> Coenzyme M 7-mercaptoheptanoylthreonine-phosphate heterodisulfide + 2 Reduced coenzyme F420 + 2 Oxidized ferredoxin (R11928, EC 1.8.98.4). Catalysed by heterodisulfide reductase subunit A2: hdrA; heterodisulfide reductase subunit B2: hdrB; heterodisulfide reductase subunit C2: MBMB1_1275. Alternatively: Coenzyme B + Coenzyme M + 2 Reduced ferredoxin + 2 H+ <=> Coenzyme M 7-mercaptoheptanoylthreonine-phosphate heterodisulfide + 2 Oxidized ferredoxin + 2 Hydrogen (R11943, EC 1.8.98.5). Catalysed by heterodisulfide reductase subunit A2: hdrA; heterodisulfide reductase subunit B2: hdrB; heterodisulfide reductase subunit C2: MBMB1_1275; F420-non-reducing hydrogenase large subunit: mvhA1 (MBMB1_1340), mvhA3 (MBMB1_1661); F420-non-reducing hydrogenase iron-sulfur subunit: mvhD (MBMB1_1663); F420-non-reducing hydrogenase small subunit: MBMB1_1339, mvhG (MBMB1_1662). Alternatively: Coenzyme B + Coenzyme M + 2 Reduced ferredoxin + 2 CO2 + 2 H+ <=> Coenzyme M 7-mercaptoheptanoylthreonine-phosphate heterodisulfide + 2 Oxidized ferredoxin + 2 Formate (R11944, EC 1.8.98.6). Catalysed by formate dehydrogenase (coenzyme F420) beta subunit: fdhB (MBMB1_0103); heterodisulfide reductase subunit A2: hdrA; heterodisulfide reductase subunit B2: hdrB; heterodisulfide reductase subunit C2: MBMB1_1275; F420-non-reducing hydrogenase iron-sulfur subunit: mvhD; formate dehydrogenase (coenzyme F420) alpha subunit: fdhA (MBMB1_0104).

Valine/isoleucine biosynthesis, pyruvate => valine / 2-oxobutanoate => isoleucine (module M00019, complete in this genome):
(1) Pyruvate <=> (S)-2-Acetolactate. (S)-2-Acetolactate + CO2 <=> 2 Pyruvate (R00226, EC 2.2.1.6). Catalysed by acetolactate synthase I/II/III large subunit: MBMB1_1471, ilvB (MBMB1_2058); acetolactate synthase I/III small subunit: ilvH (MBMB1_2057).
(2) (S)-2-Acetolactate <=> 3-Hydroxy-3-methyl-2-oxobutanoic acid (R05071, EC 1.1.1.86). Catalysed by ketol-acid reductoisomerase: ilvC (MBMB1_2056).
(3) 3-Hydroxy-3-methyl-2-oxobutanoic acid => (R)-2,3-Dihydroxy-3-methylbutanoate. (R)-2,3-Dihydroxy-3-methylbutanoate + NADP+ <=> 3-Hydroxy-3-methyl-2-oxobutanoic acid + NADPH + H+ (R04440, EC 1.1.1.86). Catalysed by ketol-acid reductoisomerase: ilvC.
Alternative to steps 2-3: (S)-2-Acetolactate => (R)-2,3-Dihydroxy-3-methylbutanoate. (R)-2,3-Dihydroxy-3-methylbutanoate + NADP+ <=> (S)-2-Acetolactate + NADPH + H+ (R04439, EC 1.1.1.86). Catalysed by ketol-acid reductoisomerase: ilvC.
(4) (R)-2,3-Dihydroxy-3-methylbutanoate <=> 3-Methyl-2-oxobutanoic acid. (R)-2,3-Dihydroxy-3-methylbutanoate <=> 3-Methyl-2-oxobutanoic acid + H2O (R04441, EC 4.2.1.9). Catalysed by dihydroxy-acid dehydratase: ilvD (MBMB1_2064).
(5) 3-Methyl-2-oxobutanoic acid <=> L-Valine. L-Valine + 2-Oxoglutarate <=> 3-Methyl-2-oxobutanoic acid + L-Glutamate (R01214, EC 2.6.1.42). Catalysed by branched-chain amino acid aminotransferase: ilvE (MBMB1_2050).
(6) New starting compound: 2-Oxobutanoate <=> (S)-2-Aceto-2-hydroxybutanoate. Pyruvate + 2-Oxobutanoate <=> (S)-2-Aceto-2-hydroxybutanoate + CO2 (R08648, EC 2.2.1.6). Catalysed by acetolactate synthase I/II/III large subunit: MBMB1_1471, ilvB; acetolactate synthase I/III small subunit: ilvH.
(7) (S)-2-Aceto-2-hydroxybutanoate <=> (R)-3-Hydroxy-3-methyl-2-oxopentanoate (R05069, EC 1.1.1.86). Catalysed by ketol-acid reductoisomerase: ilvC.
(8) (R)-3-Hydroxy-3-methyl-2-oxopentanoate => (R)-2,3-Dihydroxy-3-methylpentanoate. (R)-2,3-Dihydroxy-3-methylpentanoate + NADP+ <=> (R)-3-Hydroxy-3-methyl-2-oxopentanoate + NADPH + H+ (R05068, EC 1.1.1.86). Catalysed by ketol-acid reductoisomerase: ilvC.
(9) (R)-2,3-Dihydroxy-3-methylpentanoate <=> (S)-3-Methyl-2-oxopentanoic acid. (R)-2,3-Dihydroxy-3-methylpentanoate <=> (S)-3-Methyl-2-oxopentanoic acid + H2O (R05070, EC 4.2.1.9). Catalysed by dihydroxy-acid dehydratase: ilvD.
(10) (S)-3-Methyl-2-oxopentanoic acid <=> L-Isoleucine. L-Isoleucine + 2-Oxoglutarate <=> (S)-3-Methyl-2-oxopentanoic acid + L-Glutamate (R02199, EC 2.6.1.42). Catalysed by branched-chain amino acid aminotransferase: ilvE.

Methanogenesis, acetate => methane (module M00357, complete in this genome):
(1) Acetate <=> Acetyl phosphate. Reaction R00315. No gene is listed for this step.
(2) Acetyl phosphate <=> Acetyl-CoA. Reaction R00230. No gene is listed for this step.
Alternative to steps 1-2: Acetate <=> Acetyl-CoA. ATP + Acetate + CoA <=> AMP + Diphosphate + Acetyl-CoA (R00235, EC 6.2.1.1). Catalysed by acetyl-CoA synthetase: Acsm5 (MBMB1_0177), acsA1 (MBMB1_1056), acsA3 (MBMB1_2044).
(3) Acetyl-CoA <=> 5-Methyl-5,6,7,8-tetrahydromethanopterin. Acetyl-CoA + 5,6,7,8-Tetrahydromethanopterin <=> CoA + 5-Methyl-5,6,7,8-tetrahydromethanopterin + CO (R09096). Catalysed by acetyl-CoA decarbonylase/synthase, CODH/ACS complex subunit beta: cdhC (MBMB1_1563); acetyl-CoA decarbonylase/synthase, CODH/ACS complex subunit delta: cdhD (MBMB1_1561); acetyl-CoA decarbonylase/synthase, CODH/ACS complex subunit gamma: cdhE (MBMB1_1560).
(4) 5-Methyl-5,6,7,8-tetrahydromethanopterin + Coenzyme M => 2-(Methylthio)ethanesulfonate. Reaction R04347 (mtrA2, mtrA1, MBMB1_1678, mtrC, mtrD, mtrE, mtrF, MBMB1_1675, mtrH), as in step 6 of module M00567.
(5) 2-(Methylthio)ethanesulfonate + Coenzyme B <=> Methane + Coenzyme M 7-mercaptoheptanoylthreonine-phosphate heterodisulfide. Reaction R04541 (mcrA, mrtA, mcrB, mrtB, mcrG, mrtG), as in step 7 of module M00567.
(6) Coenzyme M 7-mercaptoheptanoylthreonine-phosphate heterodisulfide <=> Coenzyme B + Coenzyme M. Reaction R11931 (hdrA, hdrB, MBMB1_1275, MBMB1_1157, MBMB1_1152, MBMB1_1151), as in step 8 of module M00567. Alternatively: Reaction R04540 (MBMB1_0927), as in step 8 of module M00567. Alternatively: Reaction R11928 (hdrA, hdrB, MBMB1_1275), as in step 8 of module M00567. Alternatively: Reaction R11943 (hdrA, hdrB, MBMB1_1275, mvhA1, mvhA3, mvhD, MBMB1_1339, mvhG), as in step 8 of module M00567. Alternatively: Reaction R11944 (fdhB, hdrA, hdrB, MBMB1_1275, mvhD, fdhA), as in step 8 of module M00567.

Lysine biosynthesis, DAP aminotransferase pathway, aspartate => lysine (module M00527, complete in this genome):
(1) L-Aspartate <=> 4-Phospho-L-aspartate. ATP + L-Aspartate <=> ADP + 4-Phospho-L-aspartate (R00480, EC 2.7.2.4). Catalysed by aspartate kinase: MBMB1_0736.
(2) 4-Phospho-L-aspartate <=> L-Aspartate 4-semialdehyde. L-Aspartate 4-semialdehyde + Orthophosphate + NADP+ <=> 4-Phospho-L-aspartate + NADPH + H+ (R02291, EC 1.2.1.11). Catalysed by aspartate-semialdehyde dehydrogenase: asd (MBMB1_0739).
(3) L-Aspartate 4-semialdehyde <=> (2S,4S)-4-Hydroxy-2,3,4,5-tetrahydrodipicolinate. L-Aspartate 4-semialdehyde + Pyruvate <=> (2S,4S)-4-Hydroxy-2,3,4,5-tetrahydrodipicolinate + H2O (R10147, EC 4.3.3.7). Catalysed by 4-hydroxy-tetrahydrodipicolinate synthase: dapA (MBMB1_0737).
(4) (2S,4S)-4-Hydroxy-2,3,4,5-tetrahydrodipicolinate <=> 2,3,4,5-Tetrahydrodipicolinate. 2,3,4,5-Tetrahydrodipicolinate + NAD+ + H2O <=> (2S,4S)-4-Hydroxy-2,3,4,5-tetrahydrodipicolinate + NADH + H+ (R04198, EC 1.17.1.8). Catalysed by 4-hydroxy-tetrahydrodipicolinate reductase: dapB1 (MBMB1_0738), dapB3 (MBMB1_0752). Alternatively: 2,3,4,5-Tetrahydrodipicolinate + NADP+ + H2O <=> (2S,4S)-4-Hydroxy-2,3,4,5-tetrahydrodipicolinate + NADPH + H+ (R04199, EC 1.17.1.8). Catalysed by 4-hydroxy-tetrahydrodipicolinate reductase: dapB1, dapB3.
(5) 2,3,4,5-Tetrahydrodipicolinate <=> LL-2,6-Diaminoheptanedioate. LL-2,6-Diaminoheptanedioate + 2-Oxoglutarate <=> 2,3,4,5-Tetrahydrodipicolinate + L-Glutamate + H2O (R07613, EC 2.6.1.83). Catalysed by LL-diaminopimelate aminotransferase: dapL (MBMB1_0946).
(6) LL-2,6-Diaminoheptanedioate <=> meso-2,6-Diaminoheptanedioate (R02735, EC 5.1.1.7). Catalysed by diaminopimelate epimerase: dapF (MBMB1_2022).
(7) meso-2,6-Diaminoheptanedioate <=> L-Lysine. meso-2,6-Diaminoheptanedioate <=> L-Lysine + CO2 (R00451, EC 4.1.1.20). Catalysed by diaminopimelate decarboxylase: lysA (MBMB1_2021).

C5 isoprenoid biosynthesis, mevalonate pathway, archaea (module M00849, complete in this genome):
(1) Acetyl-CoA <=> Acetoacetyl-CoA. 2 Acetyl-CoA <=> CoA + Acetoacetyl-CoA (R00238, EC 2.3.1.9). Catalysed by acetyl-CoA C-acetyltransferase: MBMB1_0743.
(2) Acetoacetyl-CoA + Acetyl-CoA <=> (S)-3-Hydroxy-3-methylglutaryl-CoA. (S)-3-Hydroxy-3-methylglutaryl-CoA + CoA <=> Acetyl-CoA + H2O + Acetoacetyl-CoA (R01978, EC 2.3.3.10). Catalysed by hydroxymethylglutaryl-CoA synthase: MBMB1_0744.
(3) (S)-3-Hydroxy-3-methylglutaryl-CoA <=> (R)-Mevalonate. (R)-Mevalonate + CoA + 2 NADP+ <=> (S)-3-Hydroxy-3-methylglutaryl-CoA + 2 NADPH + 2 H+ (R02082, EC 1.1.1.34). Catalysed by hydroxymethylglutaryl-CoA reductase (NADPH): hmgA (MBMB1_1357).
(4) (R)-Mevalonate <=> (R)-5-Phosphomevalonate. ATP + (R)-Mevalonate <=> ADP + (R)-5-Phosphomevalonate (R02245, EC 2.7.1.36). Catalysed by mevalonate kinase: mvk (MBMB1_0811).
(5) (R)-5-Phosphomevalonate <=> trans-Anhydromevalonate 5-phosphate. (R)-5-Phosphomevalonate <=> trans-Anhydromevalonate 5-phosphate + H2O (R12894, EC 4.2.1.182). Catalysed by phosphomecalonate degydratase small subunit: MBMB1_0075; phosphomecalonate degydratase large subunit: MBMB1_2037.
(6) trans-Anhydromevalonate 5-phosphate <=> Isopentenyl phosphate. trans-Anhydromevalonate 5-phosphate <=> Isopentenyl phosphate + CO2 (R12895, EC 4.1.1.126). Catalysed by flavin prenyltransferase: MBMB1_0919; anhydromevalonate phosphate decarboxylase: MBMB1_1946.
(7) From the product of step 3: (R)-Mevalonate <=> (R)-Mevalonate 3-phosphate. Reaction R10779. No gene is listed for this step.
(8) (R)-Mevalonate 3-phosphate <=> (R)-Mevalonate 3,5-bisphosphate. Reaction R10780. No gene is listed for this step.
(9) (R)-Mevalonate 3,5-bisphosphate <=> Isopentenyl phosphate. Reaction R10781. No gene is listed for this step.
(10) Isopentenyl phosphate <=> Isopentenyl diphosphate. ATP + Isopentenyl phosphate <=> ADP + Isopentenyl diphosphate (R10093, EC 2.7.4.26). Catalysed by isopentenyl phosphate kinase: MBMB1_0812.
(11) Isopentenyl diphosphate <=> Dimethylallyl diphosphate (R01123, EC 5.3.3.2). Catalysed by isopentenyl-diphosphate Delta-isomerase: fni (MBMB1_0813).

Incomplete reductive citrate cycle, acetyl-CoA => oxoglutarate (module M00620, complete in this genome):
(1) Acetyl-CoA <=> Pyruvate. 2 Reduced ferredoxin + Acetyl-CoA + CO2 + 2 H+ <=> 2 Oxidized ferredoxin + Pyruvate + CoA (R01196, EC 1.2.7.1, 1.2.7.11). Catalysed by pyruvate ferredoxin oxidoreductase alpha subunit: porA (MBMB1_1540); pyruvate ferredoxin oxidoreductase beta subunit: porB (MBMB1_1541); pyruvate ferredoxin oxidoreductase delta subunit: MBMB1_1539; pyruvate ferredoxin oxidoreductase gamma subunit: porC (MBMB1_1538); 2-oxoglutarate/2-oxoacid ferredoxin oxidoreductase subunit alpha: MBMB1_0181, korA (MBMB1_0215); 2-oxoglutarate/2-oxoacid ferredoxin oxidoreductase subunit beta: MBMB1_0182, korB (MBMB1_0216).
(2) Pyruvate <=> Oxaloacetate. ATP + Pyruvate + HCO3- <=> ADP + Orthophosphate + Oxaloacetate (R00344, EC 6.4.1.1). Catalysed by pyruvate carboxylase subunit A: pycA (MBMB1_0764); pyruvate carboxylase subunit B: pycB (MBMB1_1635).
(3) Oxaloacetate <=> (S)-Malate. (S)-Malate + NAD+ <=> Oxaloacetate + NADH + H+ (R00342, EC 1.1.1.37). Catalysed by malate dehydrogenase: mdh (MBMB1_1406).
(4) (S)-Malate <=> Fumarate. (S)-Malate <=> Fumarate + H2O (R01082, EC 4.2.1.2). Catalysed by fumarate hydratase subunit alpha: MBMB1_1544, MBMB1_1594; fumarate hydratase subunit beta: MBMB1_1231, MBMB1_1646; fumarate hydratase, class II: fumC2 (MBMB1_1305).
(5) Fumarate <=> Succinate. Fumarate + Coenzyme M + Coenzyme B <=> Succinate + Coenzyme M 7-mercaptoheptanoylthreonine-phosphate heterodisulfide (R10660, EC 1.3.4.1). Catalysed by fumarate reductase (CoM/CoB) subunit A: MBMB1_0037; fumarate reductase (CoM/CoB) subunit B: MBMB1_0259, MBMB1_1319.
(6) Succinate <=> Succinyl-CoA. ATP + Succinate + CoA <=> ADP + Orthophosphate + Succinyl-CoA (R00405, EC 6.2.1.5). Catalysed by succinyl-CoA synthetase alpha subunit: sucD (MBMB1_1356); succinyl-CoA synthetase beta subunit: sucC (MBMB1_0218).
(7) Succinyl-CoA <=> 2-Oxoglutarate. 2 Reduced ferredoxin + Succinyl-CoA + CO2 + 2 H+ <=> 2 Oxidized ferredoxin + 2-Oxoglutarate + CoA (R01197, EC 1.2.7.11, 1.2.7.3). Catalysed by 2-oxoglutarate/2-oxoacid ferredoxin oxidoreductase subunit alpha: MBMB1_0181, korA; 2-oxoglutarate/2-oxoacid ferredoxin oxidoreductase subunit beta: MBMB1_0182, korB; 2-oxoglutarate ferredoxin oxidoreductase subunit delta: MBMB1_0214; 2-oxoglutarate ferredoxin oxidoreductase subunit gamma: korC (MBMB1_0217).

Tryptophan biosynthesis, chorismate => tryptophan (module M00023, complete in this genome):
(1) Chorismate <=> Anthranilate. Chorismate + Ammonia <=> Anthranilate + Pyruvate + H2O (R00985, EC 4.1.3.27). Catalysed by anthranilate synthase component I: trpE (MBMB1_0274); anthranilate synthase component II: trpG (MBMB1_0273). Alternatively: Chorismate + L-Glutamine <=> Anthranilate + Pyruvate + L-Glutamate (R00986, EC 4.1.3.27). Catalysed by anthranilate synthase component I: trpE; anthranilate synthase component II: trpG.
(2) Anthranilate <=> N-(5-Phospho-D-ribosyl)anthranilate. N-(5-Phospho-D-ribosyl)anthranilate + Diphosphate <=> Anthranilate + 5-Phospho-alpha-D-ribose 1-diphosphate (R01073, EC 2.4.2.18). Catalysed by anthranilate phosphoribosyltransferase: trpD (MBMB1_0268).
(3) N-(5-Phospho-D-ribosyl)anthranilate <=> 1-(2-Carboxyphenylamino)-1-deoxy-D-ribulose 5-phosphate (R03509, EC 5.3.1.24). Catalysed by phosphoribosylanthranilate isomerase: MBMB1_0271.
(4) 1-(2-Carboxyphenylamino)-1-deoxy-D-ribulose 5-phosphate <=> Indoleglycerol phosphate. 1-(2-Carboxyphenylamino)-1-deoxy-D-ribulose 5-phosphate <=> Indoleglycerol phosphate + CO2 + H2O (R03508, EC 4.1.1.48). Catalysed by indole-3-glycerol phosphate synthase: trpC (MBMB1_0272).
(5) Indoleglycerol phosphate <=> L-Tryptophan. L-Serine + Indoleglycerol phosphate <=> L-Tryptophan + D-Glyceraldehyde 3-phosphate + H2O (R02722, EC 4.2.1.20). Catalysed by tryptophan synthase alpha chain: trpA (MBMB1_0269); tryptophan synthase beta chain: trpB1 (MBMB1_0270); tryptophan synthase beta chain: trpB2 (MBMB1_0010).

De novo pyrimidine biosynthesis, glutamine (+ PRPP) => UMP (module M00051, complete in this genome):
(1) L-Glutamine <=> Carbamoyl phosphate. 2 ATP + L-Glutamine + HCO3- + H2O <=> 2 ADP + Orthophosphate + L-Glutamate + Carbamoyl phosphate (R00575, EC 6.3.5.5). Catalysed by carbamoyl-phosphate synthase large subunit: carB (MBMB1_0462); carbamoyl-phosphate synthase small subunit: carA (MBMB1_0463).
(2) Carbamoyl phosphate <=> N-Carbamoyl-L-aspartate. Carbamoyl phosphate + L-Aspartate <=> Orthophosphate + N-Carbamoyl-L-aspartate (R01397, EC 2.1.3.2). Catalysed by aspartate carbamoyltransferase catalytic subunit: pyrB (MBMB1_2033); aspartate carbamoyltransferase regulatory subunit: pyrI (MBMB1_0861).
(3) N-Carbamoyl-L-aspartate <=> (S)-Dihydroorotate. (S)-Dihydroorotate + H2O <=> N-Carbamoyl-L-aspartate (R01993, EC 3.5.2.3). Catalysed by dihydroorotase: pyrC (MBMB1_1655).
(4) (S)-Dihydroorotate <=> Orotate. (S)-Dihydroorotate + NAD+ <=> Orotate + H+ + NADH (R01869, EC 1.3.1.14). Catalysed by dihydroorotate dehydrogenase electron transfer subunit: pyrK (MBMB1_1747); dihydroorotate dehydrogenase (NAD+) catalytic subunit: pyrD (MBMB1_1748).
(5) Orotate + 5-Phospho-alpha-D-ribose 1-diphosphate <=> Orotidine 5'-phosphate. Orotidine 5'-phosphate + Diphosphate <=> Orotate + 5-Phospho-alpha-D-ribose 1-diphosphate (R01870, EC 2.4.2.10). Catalysed by orotate phosphoribosyltransferase: pyrE (MBMB1_1295).
(6) Orotidine 5'-phosphate <=> UMP. Orotidine 5'-phosphate <=> UMP + CO2 (R00965, EC 4.1.1.23). Catalysed by orotidine-5'-phosphate decarboxylase: pyrF (MBMB1_0658).

F420 biosynthesis, archaea (module M00378, complete in this genome):
(1) 5-Amino-6-(1-D-ribitylamino)uracil <=> 5-Amino-5-(4-hydroxybenzyl)-6-(D-ribitylimino)-5,6-dihydrouracil. 5-Amino-6-(1-D-ribitylamino)uracil + L-Tyrosine + S-Adenosyl-L-methionine <=> 5-Amino-5-(4-hydroxybenzyl)-6-(D-ribitylimino)-5,6-dihydrouracil + Iminoglycine + L-Methionine + 5'-Deoxyadenosine (R12161, EC 2.5.1.147). Catalysed by 5-amino-6-(D-ribitylamino)uracil---L-tyrosine 4-hydroxyphenyl transferase: cofH1 (MBMB1_0707), cofH3 (MBMB1_1031).
(2) 5-Amino-5-(4-hydroxybenzyl)-6-(D-ribitylimino)-5,6-dihydrouracil <=> 7,8-Didemethyl-8-hydroxy-5-deazariboflavin. 5-Amino-5-(4-hydroxybenzyl)-6-(D-ribitylimino)-5,6-dihydrouracil + S-Adenosyl-L-methionine <=> 7,8-Didemethyl-8-hydroxy-5-deazariboflavin + Ammonia + L-Methionine + 5'-Deoxyadenosine (R12162, EC 4.3.1.32). Catalysed by 7,8-didemethyl-8-hydroxy-5-deazariboflavin synthase: cofG (MBMB1_1721).
(3) New starting compound: (2S)-2-Phospholactate <=> (2S)-Lactyl-2-diphospho-5'-guanosine. (2S)-2-Phospholactate + GTP <=> (2S)-Lactyl-2-diphospho-5'-guanosine + Diphosphate (R09397, EC 2.7.7.68). Catalysed by 2-phospho-L-lactate/phosphoenolpyruvate guanylyltransferase: cofC (MBMB1_0899).
(4) (2S)-Lactyl-2-diphospho-5'-guanosine + 7,8-Didemethyl-8-hydroxy-5-deazariboflavin <=> Coenzyme F420-0. 7,8-Didemethyl-8-hydroxy-5-deazariboflavin + (2S)-Lactyl-2-diphospho-5'-guanosine <=> Coenzyme F420-0 + GMP (R09398, EC 2.7.8.28). Catalysed by LPPG:FO 2-phospho-L-lactate transferase: cofD (MBMB1_0200).
(5) Coenzyme F420-0 <=> Coenzyme F420-1. Coenzyme F420-0 + GTP + L-Glutamate <=> Coenzyme F420-1 + GDP + Orthophosphate (R09399, EC 6.3.2.31). Catalysed by coenzyme F420-0:L-glutamate ligase / coenzyme F420-1:gamma-L-glutamate ligase: cofE (MBMB1_0202).
(6) Coenzyme F420-1 <=> Coenzyme F420. Coenzyme F420-1 + GTP + L-Glutamate <=> Coenzyme F420 + GDP + Orthophosphate (R09400, EC 6.3.2.34). Catalysed by coenzyme F420-0:L-glutamate ligase / coenzyme F420-1:gamma-L-glutamate ligase: cofE.

Coenzyme M biosynthesis (module M00358, complete in this genome):
(1) Phosphoenolpyruvate <=> (2R)-O-Phospho-3-sulfolactate. (2R)-O-Phospho-3-sulfolactate <=> Sulfite + Phosphoenolpyruvate (R07476, EC 4.4.1.19). Catalysed by phosphosulfolactate synthase: comA (MBMB1_0449).
(2) (2R)-O-Phospho-3-sulfolactate <=> (2R)-3-Sulfolactate. (2R)-O-Phospho-3-sulfolactate + H2O <=> (2R)-3-Sulfolactate + Orthophosphate (R05789, EC 3.1.3.71). Catalysed by 2-phosphosulfolactate phosphatase: comB (MBMB1_1701).
(3) (2R)-3-Sulfolactate <=> 3-Sulfopyruvate. (2R)-3-Sulfolactate + NAD+ <=> 3-Sulfopyruvate + NADH + H+ (R07136, EC 1.1.1.337, 1.1.1.37). Catalysed by malate dehydrogenase: mdh; L-2-hydroxycarboxylate dehydrogenase (NAD+): comC (MBMB1_1726).
(4) 3-Sulfopyruvate <=> Sulfoacetaldehyde. 3-Sulfopyruvate <=> Sulfoacetaldehyde + CO2 (R05774, EC 4.1.1.79). Catalysed by sulfopyruvate decarboxylase subunit alpha: comD (MBMB1_1727); sulfopyruvate decarboxylase subunit beta: comE (MBMB1_1728).
(5) Sulfoacetaldehyde <=> Coenzyme M. [Protein]-S-sulfanyl-L-cysteine + Sulfoacetaldehyde + 4 Reduced ferredoxin + 4 H+ <=> [Protein]-L-cysteine + Coenzyme M + 4 Oxidized ferredoxin (R09153, EC 2.8.1.17). Catalysed by sulfoacetaldehyde sulfurtransferase: MBMB1_0439.

Ornithine biosynthesis, glutamate => ornithine (module M00028, complete in this genome):
(1) L-Glutamate <=> N-Acetyl-L-glutamate. Acetyl-CoA + L-Glutamate <=> CoA + N-Acetyl-L-glutamate (R00259, EC 2.3.1.1). Catalysed by glutamate N-acetyltransferase / amino-acid N-acetyltransferase: argJ (MBMB1_0944).
(2) N-Acetyl-L-glutamate <=> N-Acetyl-L-glutamate 5-phosphate. ATP + N-Acetyl-L-glutamate <=> ADP + N-Acetyl-L-glutamate 5-phosphate (R02649, EC 2.7.2.8). Catalysed by acetylglutamate kinase: argB (MBMB1_0867).
(3) N-Acetyl-L-glutamate 5-phosphate <=> N-Acetyl-L-glutamate 5-semialdehyde. N-Acetyl-L-glutamate 5-semialdehyde + Orthophosphate + NADP+ <=> N-Acetyl-L-glutamate 5-phosphate + NADPH + H+ (R03443, EC 1.2.1.38). Catalysed by N-acetyl-gamma-glutamyl-phosphate reductase: argC (MBMB1_0865).
(4) N-Acetyl-L-glutamate 5-semialdehyde <=> N-Acetylornithine. N-Acetylornithine + 2-Oxoglutarate <=> N-Acetyl-L-glutamate 5-semialdehyde + L-Glutamate (R02283, EC 2.6.1.11). Catalysed by acetylornithine/N-succinyldiaminopimelate aminotransferase: argD (MBMB1_2020).
(5) N-Acetylornithine <=> L-Ornithine. N-Acetylornithine + L-Glutamate <=> L-Ornithine + N-Acetyl-L-glutamate (R02282, EC 2.3.1.35). Catalysed by glutamate N-acetyltransferase / amino-acid N-acetyltransferase: argJ.

Pyrimidine ribonucleotide biosynthesis, UMP => UDP/UTP,CDP/CTP (module M00052, complete in this genome):
(1) UMP <=> UDP. ATP + UMP <=> ADP + UDP (R00158, EC 2.7.4.22). Catalysed by uridylate kinase: pyrH (MBMB1_0372).
(2) UDP <=> UTP. ATP + UDP <=> ADP + UTP (R00156, EC 2.7.4.6). Catalysed by nucleoside-diphosphate kinase: ndk (MBMB1_1376).
(3) UTP <=> CTP. ATP + UTP + Ammonia <=> ADP + Orthophosphate + CTP (R00571, EC 6.3.4.2). Catalysed by CTP synthase: pyrG (MBMB1_1174). Alternatively: ATP + UTP + L-Glutamine + H2O <=> ADP + Orthophosphate + CTP + L-Glutamate (R00573, EC 6.3.4.2). Catalysed by CTP synthase: pyrG.
